AGORA2 Enterococcus faecium 9931110 4: Glutamate metabolism
Organism: Enterococcus faecium 9931110 4
6 reactions and 6 genes.

1. glutamate racemase (GLUR), EC 5.1.1.3
   D-Glutamate <-> L-glutamate  (cytosol)
   Genes: 1157441.3.1454.peg

2. L-Alanine Transaminase (ALATA_L), EC 2.6.1.2
   2-Oxoglutarate + L-alanine <-> L-glutamate + Pyruvate  (cytosol)
   Genes: 1157441.3.1573.peg

3. Glutamine Synthetase (GLNS), EC 6.3.1.2
   ATP + L-glutamate + Ammonium -> ADP + L-glutamine + proton + hydrogenphosphate  (cytosol)
   Genes: 1157441.3.1897_18.peg

4. glutaminase (GLUN), EC 1.4.1.13, 1.4.7.1, 3.5.1.2, 3.5.1.38, 4.3.3.6, 6.3.4.2, 6.3.5.2, 6.3.5.4, 6.3.5.5
   L-glutamine + Water -> L-glutamate + Ammonium  (cytosol)
   Genes: 1157441.3.1276.peg

5. Glutamate Decarboxylase (GLUDC), EC 4.1.1.15
   L-glutamate + proton -> 4-Aminobutanoate + Carbon dioxide  (cytosol)
   Genes: SI1_RS04615

6. glutamate dehydrogenase (NADP) (GLUDy), EC 1.4.1.4
   L-glutamate + Water + Nicotinamide adenine dinucleotide phosphate <-> 2-Oxoglutarate + proton + Nicotinamide adenine dinucleotide phosphate - reduced + Ammonium  (cytosol)
   Genes: 1157441.3.954_8.peg

Genes: 1157441.3.1573.peg, 1157441.3.1897_18.peg, SI1_RS04615, 1157441.3.954_8.peg, 1157441.3.1276.peg, 1157441.3.1454.peg